One subsystem of AGORA2 Enterococcus faecium UAA952, a genome-scale metabolic model of Enterococcus faecium UAA952, version 2.01: 11 reactions and 11 genes.

1. N-Acetylglucosamine Kinase, EC 2.7.1.59
   N-acetyl-D-glucosamine + ATP -> N-acetyl-D-glucosamine 6-phosphate(2-) + ADP + H+  (cytosol)

2. N-Acetylglucosamine-6-Phosphate Deacetylase, EC 3.5.1.25
   N-acetyl-D-glucosamine 6-phosphate(2-) + H2O -> Acetate + D-Glucosamine 6-phosphate  (cytosol)
   Genes: U9K_RS15175

3. Glucosamine-6-Phosphate Deaminase, EC 3.5.99.6
   D-Glucosamine 6-phosphate + H2O -> D-Fructose 6-phosphate + Ammonium  (cytosol)
   Genes: U9K_RS18830

4. Glutamine-Fructose-6-Phosphate Transaminase, EC 2.6.1.16
   D-Fructose 6-phosphate + L-glutamine -> D-Glucosamine 6-phosphate + L-glutamate  (cytosol)
   Genes: 1158544.3.1591.peg

5. N-acetylmannosamine 6-phosphate epimerase, EC 5.1.3.9
   N-acetyl-D-mannosamine 6-phosphate(2-) <-> N-acetyl-D-glucosamine 6-phosphate(2-)  (cytosol)
   Genes: U9K_RS16545 or U9K_RS04390

6. N-Acetyl-D-Mannosamine Kinase, EC 2.7.1.60
   N-acetyl-D-mannosamine + ATP -> N-acetyl-D-mannosamine 6-phosphate(2-) + ADP + H+  (cytosol)
   Genes: U9K_RS08520

7. UDP-N-Acetylglucosamine Diphosphorylase, EC 2.7.7.23
   N-Acetyl-D-glucosamine 1-phosphate + H+ + UTP -> Diphosphate + UDP-N-acetyl-alpha-D-glucosamine(2-)  (cytosol)
   Genes: 1158544.3.2538_5_4.peg

8. UDP-N-acetylglucosamine 2-epimerase, EC 5.1.3.14
   UDP-N-acetyl-alpha-D-glucosamine(2-) <-> UDP-N-acetyl-D-mannosamine  (cytosol)

9. beta-1,4-N-acetylmannosaminyltransferase, EC 2.4.1.187
   UDP-N-acetyl-D-mannosamine + Undecaprenyl diphospho N-acetyl-glucosamine <-> N-Acetyl-beta-D-mannosaminyl-1,4-N-acetyl-D- glucosaminyldiphosphoundecaprenol + H+ + UDP  (cytosol)

10. UDP-N-Acetylglucosamine 4-Epimerase, EC 5.1.3.7
   UDP-N-acetyl-alpha-D-glucosamine(2-) <-> UDP-N-acetyl-D-galactosamine(2-)  (cytosol)
   Genes: U9K_RS17635 or U9K_RS13920

11. UDP-N-acetylglucosamine 1-carboxyvinyltransferase (EC 2.5.1.7)
   Phosphoenolpyruvate + UDP-N-acetyl-alpha-D-glucosamine(2-) <-> phosphate + UDP-N-acetyl-3-O-(1-carboxyvinyl)-D-glucosamine  (cytosol)
   Genes: U9K_RS08540 or U9K_RS12995

Genes: U9K_RS15175, U9K_RS16545, U9K_RS04390, U9K_RS08520, U9K_RS18830, 1158544.3.1591.peg, U9K_RS17635, U9K_RS13920, U9K_RS08540, U9K_RS12995, 1158544.3.2538_5_4.peg

Subsystem: Aminosugar metabolism